vanillin and vanillate degradation II in an organism or community that the file does not name
Subsystem of MJR8396C (wtscott31/megasphaera-mjr8396c-gem), a genome-scale metabolic model of an organism or community that the file does not name. It holds 3 reactions and 2 genes.

1. vanillin:NAD oxidoreductase, EC 1.2.1.67
   H2O + NAD + Vanillin => 2 H+ + NADH + Vanillate  (cytosol)
   Genes: KQ958206_1_13 or KQ958207_1_45
   KEGG R05699; MetaNetX MNXR105208

2. G6PDH1, EC 1.2.1.67
   NAD + D-glucose-6-phosphate => H+ + NADH + 6-phospho-D-glucono-1-5-lactone  (cytosol)
   Genes: KQ958206_1_13 or KQ958207_1_45
   KEGG R10520; MetaNetX MNXR99906

3. Vanillin: NAD oxidoreductase (34dhbald), EC 1.2.1.67
   H2O + NAD + Protocatechualdehyde <=> H+ + NADH + Protocatechuate  (cytosol)
   Genes: KQ958206_1_13 or KQ958207_1_45